Tyrosine, Tryptophan, and Phenylalanine Metabolism in an organism or community that the file does not name
Subsystem of E. coli iJR904 (bioasp/meneco-pp), a genome-scale metabolic model of an organism or community that the file does not name. It holds 20 reactions.
The model file names no subsystems; reactions are grouped by the subsystem or pathway that their identifiers have in BiGG, VMH, KEGG or MetaCyc, so a group may be only a fragment of its pathway.

- 5-O-(1-Carboxyvinyl)-3-phosphoshikimate -> Phosphate + Chorismate in the cytosol. Chorismate synthase (EC 4.2.3.5), no gene assigned.
- Chorismate + gln-L -> Pyruvate + H+ + glu-L + Anthranilate in the cytosol. Anthranilate synthase (EC 4.1.3.27), no gene assigned.
- Acetyl-CoA + Anthranilate -> N-Acetylanthranilate + CoA in the cytosol. Acetyl-CoA:anthranilate acetyltransferase, no gene assigned.
- Anthranilate + 5-Phospho-alpha-D-ribose 1-diphosphate -> N-(5-Phospho-D-ribosyl)anthranilate + Diphosphate in the cytosol. Anthranilate phosphoribosyltransferase (EC 2.4.2.18), no gene assigned.
- N-(5-Phospho-D-ribosyl)anthranilate -> 1-(2-Carboxyphenylamino)-1-deoxy-D-ribulose 5-phosphate in the cytosol. Phosphoribosylanthranilate isomerase (irreversible) (EC 5.3.1.24), no gene assigned.
- 1-(2-Carboxyphenylamino)-1-deoxy-D-ribulose 5-phosphate + H+ -> CO2 + C'-(3-Indolyl)-glycerol 3-phosphate + H2O in the cytosol. Indole-3-glycerol-phosphate synthase (EC 4.1.1.48), no gene assigned.
- C'-(3-Indolyl)-glycerol 3-phosphate + ser-L -> trp-L + H2O + Glyceraldehyde 3-phosphate in the cytosol. Tryptophan synthase (indoleglycerol phosphate) (EC 4.2.1.20), no gene assigned.
- H2O + trp-L <-> Pyruvate + Indole + Ammonium in the cytosol. Tryptophanase (L-tryptophan) (EC 4.1.99.1), no gene assigned.
- Indole + ser-L -> trp-L + H2O in the cytosol. Tryptophan synthase (indole) (EC 4.2.1.122, 4.2.1.20), no gene assigned.
- C'-(3-Indolyl)-glycerol 3-phosphate -> Indole + Glyceraldehyde 3-phosphate in the cytosol. Tryptophan synthase (indoleglycerol phosphate) (EC 4.1.2.8, 4.2.1.20), no gene assigned.
- 2-Oxoglutarate + phe-L <-> glu-L + Phenylpyruvate in the cytosol. Phenylalanine transaminase (EC 2.6.1.1, 2.6.1.5, 2.6.1.57), no gene assigned.
- 2-Oxoglutarate + tyr-L <-> glu-L + 3-(4-Hydroxyphenyl)pyruvate in the cytosol. Tyrosine transaminase (EC 2.6.1.1, 2.6.1.5, 2.6.1.57), no gene assigned.
- Chorismate -> Prephenate in the cytosol. Chorismate mutase (EC 5.4.99.5), no gene assigned.
- NAD+ + Prephenate -> CO2 + NADH + 3-(4-Hydroxyphenyl)pyruvate in the cytosol. Prephenate dehydrogenase (EC 1.3.1.12), no gene assigned.
- H+ + Prephenate -> CO2 + Phenylpyruvate + H2O in the cytosol. Prephenate dehydratase (EC 4.2.1.51, 4.2.1.91), no gene assigned.
- D-Erythrose 4-phosphate + H2O + Phosphoenolpyruvate -> Phosphate + 2-Dehydro-3-deoxy-D-arabino-heptonate 7-phosphate in the cytosol. 3-deoxy-D-arabino-heptulosonate 7-phosphate synthetase (EC 2.5.1.54), no gene assigned.
- 2-Dehydro-3-deoxy-D-arabino-heptonate 7-phosphate -> Phosphate + 3-Dehydroquinate in the cytosol. 3-dehydroquinate synthase (EC 4.2.3.4), no gene assigned.
- 3-Dehydroquinate -> H2O + 3-Dehydroshikimate in the cytosol. 3-dehydroquinate dehydratase, irreversible (EC 4.2.1.10), no gene assigned.
- 3-Dehydroshikimate + H+ + NADPH <-> Shikimate + NADP+ in the cytosol. Shikimate dehydrogenase (EC 1.1.1.25, 1.1.1.282), no gene assigned.
- ATP C10H12N5O13P3 + Shikimate -> ADP C10H12N5O10P2 + H+ + Shikimate 5-phosphate in the cytosol. Shikimate kinase (EC 2.7.1.71), no gene assigned.